Cardiolipin Biosynthesis CL(i-13:0/14:0/i-14:0/17:0) (PW233242)

Organism: Homo sapiens
Category: Metabolic

Description:
Cardiolipin (CL) is an important component of the inner mitochondrial membrane where it constitutes about 20% of the total lipid composition. It is essential for the optimal function of numerous enzymes that are involved in mitochondrial energy metabolism (Wikipedia). Cardiolipin biosynthesis occurs mainly in the mitochondria, but there also exists an alternative synthesis route for CDP-diacylglycerol that takes place in the endoplasmic reticulum. This second route may supplement this pathway. All membrane-localized enzymes are coloured dark green in the image. First, dihydroxyacetone phosphate (or glycerone phosphate) from glycolysis is used by the cytosolic enzyme glycerol-3-phosphate dehydrogenase [NAD(+)] to synthesize sn-glycerol 3-phosphate. Second, the mitochondrial outer membrane enzyme glycerol-3-phosphate acyltransferase esterifies an acyl-group to the sn-1 position of sn-glycerol 3-phosphate to form 1-acyl-sn-glycerol 3-phosphate (lysophosphatidic acid or LPA). Third, the enzyme 1-acyl-sn-glycerol-3-phosphate acyltransferase converts LPA into phosphatidic acid (PA or 1,2-diacyl-sn-glycerol 3-phosphate) by esterifying an acyl-group to the sn-2 position of the glycerol backbone. PA is then transferred to the inner mitochondrial membrane to continue cardiolipin synthesis. Fourth, magnesium-dependent phosphatidate cytidylyltransferase catalyzes the conversion of PA into CDP-diacylglycerol. Fifth, CDP-diacylglycerol--glycerol-3-phosphate 3-phosphatidyltransferase synthesizes phosphatidylglycerophosphate (PGP). Sixth, phosphatidylglycerophosphatase and protein-tyrosine phosphatase dephosphorylates PGP to form phosphatidylglycerol (PG). Last, cardiolipin synthase catalyzes the synthesis of cardiolipin by transferring a phosphatidyl group from a second CDP-diacylglycerol to PG. It requires a divalent metal cation cofactor.

Proteins:
Glycerol-3-phosphate dehydrogenase [NAD(+)], cytoplasmic (GPD1, P21695); 1-Acyl-sn-glycerol-3-phosphate acyltransferase epsilon (AGPAT5, Q9NUQ2); Phosphatidate cytidylyltransferase 2 (CDS2, O95674); CDP-diacylglycerol--glycerol-3-phosphate 3-phosphatidyltransferase, mitochondrial (PGS1, Q32NB8); Phosphatidylglycerophosphatase and protein-tyrosine phosphatase 1 (PTPMT1, Q8WUK0); Cardiolipin synthase (CRLS1, Q9UJA2); Glycerol-3-phosphate acyltransferase

Genes in the diagram:
GPAM

Metabolites:
Coenzyme A; Cytidine monophosphate; Cytidine triphosphate; Dihydroxyacetone phosphate; Glycerol 3-phosphate; Hydrogen Ion; Isotridecanoyl-CoA; LysoPA(i-13:0/0:0); NAD; NADH; PG(16:0/16:0); Phosphate; Pyrophosphate; Tetradecanoyl-CoA ; Water

Reactions among these elements:
1. Dihydroxyacetone phosphate + NADH => Glycerol 3-phosphate + NAD; catalyst: Glycerol-3-phosphate dehydrogenase [NAD(+)], cytoplasmic (GPD1)
2. Isotridecanoyl-CoA + Glycerol 3-phosphate => Coenzyme A + LysoPA(i-13:0/0:0); catalyst: Glycerol-3-phosphate acyltransferase (GPAM)

References:
PMID 16678169, PMID 21173190, PMID 22409430, PMID 16460752